AGORA2 Escherichia coli KTE82, a genome-scale metabolic model of Escherichia coli KTE82: subsystems with one or two reactions

Zeatin biosynthesis
- ATP + Dimethylallyl diphosphate + H+ <-> Isopentenyladenosine-5-triphosphate + Diphosphate in the cytosol. 2-Isopentenyl-diphosphate:ATP delta2-isopentenyltransferase, encoded by WGM_RS07105 or WP_000764731.1.
- ADP + Dimethylallyl diphosphate + H+ <-> Isopnetenyladenosine-5-diphosphate + Diphosphate in the cytosol. 2-Isopentenyl-diphosphate:ADP delta2-isopentenyltransferase, encoded by WP_000764731.1 or WGM_RS07105.

Toluene degradation
- (Hydroxymethylphenyl)succinyl-CoA + NAD+ <-> Benzoylsuccinyl-CoA + H+ + NADH in the cytosol. (3S)-3-Hydroxyacyl-CoA:NAD+ oxidoreductase, encoded by WGM_RS11085 or WGM_RS03690.
- 4-Methylmuconolactone <-> 3-Methylmuconolactone in the cytosol. 4-Carboxymethyl-4-methylbut-2-en-1,4-olide methylmutase, encoded by WP_001295318.1.

Carbon fixation pathways in prokaryotes
- 3-hydroxypropanoyl-CoA(4-) <-> H2O + acryloyl-CoA(4-) in the cytosol. 3-Hydroxypropionyl-CoA hydro-lyase, encoded by (WGM_RS03690 or WGM_RS11085) or (WP_001069450.1 or WGM_RS14440).

Glycine, serine and threonine metabolism
- 2-Aminobut-2-enoate + H2O <-> 2-Oxobutanoate + Ammonium in the cytosol. 2-Aminobut-2-enoate aminohydrolase (spontaneous), encoded by WGM_RS14115.

Atrazine degradation
- Biuret + H2O <-> Allophanate + Ammonium in the cytosol. biuret amidohydrolase, encoded by WGM_RS06625 or WP_000114984.1.
- Biuret + H2O + H+ <-> CO2 + Ammonium + Urea in the cytosol. Biuret amidohydrolase, encoded by WP_000114984.1 or WGM_RS06625.

Transport, extracellular
- Benzamide [extracellular space] <-> Benzamide [periplasm]. Benzamide diffusion extracellular to periplasm, no gene assigned.

C5-branched dibasic acid metabolism
- (3S)-Citryl-CoA <-> Acetyl-CoA + H+ + Oxaloacetate in the cytosol. (3S)-citryl-CoA oxaloacetate-lyase (acetyl-CoA-forming), encoded by WP_000478684.1 or WGM_RS18500.

Oxidative phosphorylation
- 2 Ferrocytochrome C + Hydrogen peroxide + 2 H+ -> 2 Ferricytochrome c + 2 H2O in the cytosol. Cytochrome c peroxidase (EC 1.11.1.5), encoded by WP_000784847.1.
- H2O + Diphosphate -> H+ + 2 phosphate in the cytosol. Inorganic Diphosphatase (EC 3.6.1.1), encoded by WGM_RS01830 or WP_000055072.1.

Biosynthesis of siderophore group nonribosomal peptides
- H2O + Isochorismate -> 2,3-Dihydro-2,3-dihydroxybenzoate + Pyruvate in the cytosol. isochorismatase (EC 3.3.2.1), encoded by WGM_RS21150 or WP_001007148.1.
- 2,3-Dihydro-2,3-dihydroxybenzoate + NAD+ <-> 2,3-Dihydroxybenzoate + H+ + NADH in the cytosol. 2,3-dihydro-2,3-dihydroxybenzoate dehydrogenase (EC 1.3.1.28), encoded by WGM_RS21145.

Polyketide sugar unit biosynthesis
- CDP-4-dehydro-3-6-dideoxy-D-glucose + H2O + NAD+ <-> CDP-4-dehydro-6-deoxy-D-glucose + H+ + NADH in the cytosol. CDP-4-dehydro-3,6-dideoxy-D-glucose:NAD+ 3-oxydoreductase, encoded by WP_000643334.1 or WP_000667052.1.
- CDP-4-dehydro-3-6-dideoxy-D-glucose + H2O + NADP+ <-> CDP-4-dehydro-6-deoxy-D-glucose + H+ + NADPH in the cytosol. CDP-4-dehydro-3,6-dideoxy-D-glucose:NADP+ 3-oxydoreductase, encoded by WP_000667052.1 or WP_000643334.1.

Nicotine degradation
- 2,3-Dimethylmalate <-> Propionate + Pyruvate in the cytosol. 2,3-Dimethylmalate pyruvate-lyase, encoded by WP_000639989.1.

Primary amine metabolism
- FAD + H2O + trimethylamine -> FADH2 + H+ + Trimethylamine N-oxide in the cytosol. NADH:trimethylamine-N-oxide oxidoreductase, irreversible, encoded by WGM_RS18945 or WGM_RS14330.
- 2 H+ + NADH + Trimethylamine N-oxide -> H2O + NAD+ + trimethylamine in the cytosol. NADH:trimethylamine-N-oxide oxidorductase, irreversible, encoded by WGM_RS14330 or WGM_RS18945.

Diterpenoid biosynthesis
- 2-Oxoglutarate + Gibberellin A9 + O2 <-> CO2 + Gibberellin A4 + Succinate in the cytosol. (Gibberellin-9),2-oxoglutarate:oxygen oxidoreductase (3beta-hydroxylating), encoded by WP_000004074.1.
- 2-Oxoglutarate + Gibberellin 20 + O2 -> CO2 + Gibberellin 1 + Succinate in the cytosol. (Gibberellin-20),2-oxoglutarate:oxygen oxidoreductase (3beta-hydroxylating), encoded by WP_000004074.1.

Heparan sulfate degradation
- H2O + Lactulose -> D-Fructose + D-Galactose in the cytosol. B-galactosidase (Lactulose), encoded by 1169363.3.445_12.peg.

tRNA Charging
- L-Glutamyl-tRNA(Glu) + H+ + NADPH -> L-Glutamate 1-semialdehyde + NADP+ + tRNA (Glu) in the cytosol. glutamyl-tRNA reductase (EC 1.2.1.70), encoded by WGM_RS17945 or WP_001299679.1.
- ATP + L-glutamate + tRNA (Glu) -> AMP + L-Glutamyl-tRNA(Glu) + Diphosphate in the cytosol. Glutamyl-tRNA synthetase (EC 6.1.1.17), encoded by WGM_RS10860.

Inorganic ion metabolism
- Mercury + NADP+ <-> H+ + Hg2+ + NADPH in the cytosol. Hg:NADP+ oxidoreductase, encoded by WGM_RS12900.

Glycosphingolipid metabolism
- gibberellin A1(1-) + H2O -> GA2 + D-Galactose in the cytosol. Beta-Galactosidase (EC 3.2.1.23), encoded by WP_000177868.1 or WGM_RS22655.

Arachidonic acid metabolism
- 5(S)-HPETE(1-) + 2 Reduced glutathione -> 5(S)-HETE + Oxidized glutathione + H2O in the cytosol. Glutathione Peroxidase (EC 1.11.1.9), encoded by WGM_RS15130 or WP_001154187.1.

Bile acid synthesis
- 3a,7a-Dihydroxy-5b-24-oxocholestanoyl-CoA + CoA -> chenodeoxycholoyl coenzyme a + Propanoyl-CoA in the cytosol. Propanoyl Coenzyme A C-Acyltransferase cytosolic, encoded by WP_001445686.1 or WGM_RS22665.
- NAD+ + 5beta-cholestane-3alpha,7alpha,26-triol <-> H+ + NADH + 3alpha,7alpha-dihydroxy-5beta-cholestan-26-al in the cytosol. Alcohol Dehydrogenase Bile Acid Biosynthesis, encoded by WP_000645191.1 or WP_001058802.1 or WP_001362455.1 or WGM_RS04935 or WGM_RS01625 or WGM_RS16790 or WGM_RS22735 or WGM_RS17810.

Histone phosphorylation
- Protein serine <-> [Protein]-D-serine in the cytosol. [Protein]-L-serine epimerase, encoded by WP_000201825.1 or WGM_RS03095.
- ATP + Protein histidine -> ADP + H+ + Protein N-pros-phosphohistidine in the cytosol. ATP:protein-L-histidine N(pi)-phosphotransferase, encoded by WGM_RS07405 or WGM_RS11305 or WP_000095707.1.

Limonene and pinene degradation
- cis-2-Methyl-5-isopropylhexa-2,5-dienal + H2O + NAD+ <-> cis-2-Methyl-5-isopropylhexa-2,5-dienoic acid + 2 H+ + NADH in the cytosol. cis-2-Methyl-5-isopropylhexa-2,5-dienal dehydrogenase, encoded by WP_000799946.1 or WGM_RS05950 or WP_001289182.1.
- H2O + NAD+ + trans-2-Methyl-5-isopropylhexa-2,5-dienal <-> 2 H+ + NADH + trans-2-Methyl-5-isopropylhexa-2,5-dienoic acid in the cytosol. trans-2-Methyl-5-isopropylhexa-2,5-dienal dehydrogenase, encoded by WGM_RS05950 or WP_001289182.1 or WP_000799946.1.

Naphthalene degradation
- 2-Methylnaphthalene + Fumarate -> Naphthyl-2-methyl-succinic acid in the cytosol. Spore photoproduct lyase (EC 4.1.99.-), encoded by WP_001076997.1.
- Naphthyl-2-methyl-succinic acid + Succinyl-CoA <-> Naphthyl-2-methyl-succinyl-CoA + Succinate in the cytosol. Acetyl-CoA:acetoacetyl-CoA transferase, alpha subunit (EC 2.8.3.8) (EC 2.8.3.-), encoded by (WGM_RS11665 or WGM_RS15215) and (WGM_RS15215 or WGM_RS11670).

D-Arginine and D-ornithine metabolism
- Ornithine <-> D-ornithinium(1+) in the cytosol. Ornithine racemase, encoded by WGM_RS11085 or WGM_RS03690.

Cyanoamino acid metabolism
- (Z)-Phenylacetaldehyde oxime <-> Benzyl cyanide + H2O in the cytosol. (Z)-phenylacetaldehyde-oxime hydro-lyase, encoded by WGM_RS02670 or WP_000197840.1 or WP_001147321.1 or WGM_RS18080.

CoA catabolism
- H2O + pantetheine -> cysteaminium + (R)-Pantothenate in the cytosol. (R)-Pantetheine Amidohydrolase (EC 3.5.1.92), encoded by WP_000368473.1 or WGM_RS14970.
- N-[(R)-pantothenoyl]-L-cysteinate + ATP <-> N-((R)-4-Phosphopantothenoyl)-L-cysteine + ADP + H+ in the cytosol. ATP:Pantothenate 4-Phosphotransferase (EC 2.7.1.33), encoded by WGM_RS03070.

Lipoate metabolism
- ATP + Lipoate <-> lipoyl-AMP(1-) + Diphosphate in the cytosol. RE1944 (EC 2.3.1.65), encoded by WGM_RS24700 or WGM_RS24705.

Phosphatidylinositol phosphate metabolism
- H2O + 1-phosphatidyl-1D-myo-inositol 3-phosphate(3-) <-> 1-phosphatidyl-1D-myo-inositol(1-) + phosphate in the cytosol. RE3270C, encoded by WP_050557427.1.

Isoquinoline alkaloid biosynthesis
- 1,2-Dehydroreticulinium + NADPH <-> NADP+ + (R)-Reticuline in the cytosol. (R)-reticuline:NADP+ oxidoreductase, encoded by WGM_RS05435.
- S-Adenosyl-L-methionine + Phospholipid olefinic fatty acid <-> S-Adenosyl-L-homocysteine + H+ + Phospholipid methylene fatty acid in the cytosol. S-Adenosyl-L-methionine:unsaturated-phospholipid methyltransferase, encoded by WGM_RS03745.

Carbon fixation in photosynthetic organisms
- H2O + Sedoheptulose 1,7-bisphosphate -> phosphate + Sedoheptulose 7-phosphate in the cytosol. Sedoheptulose 1,7-bisphosphate 1-phosphohydrolase, encoded by WGM_RS12825.

Selenoamino acid metabolism
- H2O + Se-Adenosylselenohomocysteine -> Adenosine + Selenohomocysteine in the cytosol. Se-Adenosylselenohomocysteine Hydrolase (EC 3.3.1.1), encoded by WP_001007148.1.
- ATP + H2O + Selenide -> AMP + phosphate + Selenophosphate in the cytosol. Selenophosphate Synthase (EC 2.7.9.3), encoded by WGM_RS14875 or (WP_000371928.1 or WP_001309541.1).